AGORA2 Escherichia coli DEC8B: Valine, leucine, and isoleucine metabolism
Organism: Escherichia coli DEC8B
32 reactions and 36 genes.

- 2 isobutyryl-CoA(4-) + O2 => 2 2-Methylprop-2-enoyl-CoA + 2 H2O in the cytosol. acyl-CoA dehydrogenase (Isobutiryl-CoA) (EC 1.3.8.1), encoded by ECDEC8B_RS23730.
- L-leucine <=> (3R)-beta-Leucine in the cytosol. (2S)-alpha-Leucine 2,3-aminomutase, encoded by ECDEC8B_RS11420.
- (R)-2,3-Dihydroxy-3-methylbutanoate => 3-methyl-2-oxobutanoate + H2O in the cytosol. dihydroxy-acid dehydratase (2,3-dihydroxy-3-methylbutanoate) (EC 4.2.1.9), encoded by 868171.3.4706.peg.
- 3-Carboxy-3-hydroxy-4-methylpentanoate + CoA + H+ <=> 3-methyl-2-oxobutanoate + Acetyl-CoA + H2O in the cytosol. 3-methyl-2-oxobutanoate synthase (EC 2.3.3.13, 4.1.3.12), encoded by 868171.3.57.peg.
- 2-Oxoglutarate + L-valine <=> 3-methyl-2-oxobutanoate + L-glutamate in the cytosol. Valine Transaminase (EC 2.6.1.42, 2.6.1.6), encoded by 868171.3.4705_18.peg.
- Pyruvate + L-valine <=> 3-methyl-2-oxobutanoate + L-alanine in the cytosol. Valine-pyruvate aminotransferase, reversible (EC 2.6.1.66), encoded by 868171.3.4453.peg.
- 2-Oxoglutarate + L-isoleucine <=> 3-methyl-2-oxopentanoate + L-glutamate in the cytosol. Isoleucine Transaminase (EC 2.6.1.42), encoded by 868171.3.4705_18.peg.
- 3-methyl-2-oxopentanoate + CoA + NAD+ => 2-methylbutanoyl-CoA(4-) + CO2 + NADH in the cytosol. 2-oxoisovalerate dehydrogenase (acylating; 3-methyl-2-oxopentanoate) (EC 1.2.1.25), no gene assigned.
- 2 2-methylbutanoyl-CoA(4-) + O2 => 2 2-methylcrotonoyl-CoA(4-) + 2 H2O in the cytosol. (S)-2-methylbutanoyl-CoA:oxygen 2,3-oxidoreductase (EC 1.3.8.1), encoded by ECDEC8B_RS23730.
- 2-Oxoglutarate + L-leucine <=> 4-methyl-2-oxopentanoate + L-glutamate in the cytosol. Leucine Transaminase (EC 2.6.1.42, 2.6.1.6, 2.6.1.67), encoded by 868171.3.4705_18.peg.
- 4-methyl-2-oxopentanoate + CoA + NAD+ <=> CO2 + Isovaleryl-CoA + NADH in the cytosol. 2-oxoisovalerate dehydrogenase (acylating; 4-methyl-2-oxopentaoate) (EC 1.2.1.25), no gene assigned.
- 3-hydroxy-2-methylpropanoate + NAD+ => 2-methyl-3-oxopropanoate + H+ + NADH in the cytosol. 3 hydroxyisobutyrate dehydrogenase (EC 1.1.1.31), encoded by ECDEC8B_RS00085 or ECDEC8B_RS10610.
- D-erythro-3-Methylmalate + NAD+ => 2-Oxobutanoate + CO2 + NADH in the cytosol. (2R,3S)-3-methylmalate:NAD+ oxidoreductase, encoded by 868171.3.56.peg.
- 2-Oxobutanoate + Hydroxy ethyl Thiamin diphosphate <=> (S)-2-Aceto-2-hydroxybutanoate + Thiamine diphosphate in the cytosol. (S)-2-Aceto-2-hydroxybutanoate pyruvate-lyase (carboxylating) (EC 2.2.1.6), encoded by 868171.3.4599_7.peg or 868171.3.4600_6.peg or 868171.3.4703_6.peg or 868171.3.4704_7.peg or 868171.3.60_6.peg or 868171.3.61_7.peg.
- (S)-2-Aceto-2-hydroxybutanoate <=> (R)-3-Hydroxy-3-methyl-2-oxopentanoate in the cytosol. (S)-2-Aceto-2-hydroxybutanoate isomerase (EC 1.1.1.86, 5.4.99.3), encoded by (WP_000024951.1 or ECDEC8B_RS03725) or (ECDEC8B_RS03725 or WP_000024951.1).
- (R)-2,3-Dihydroxy-3-methylpentanoate + NADP+ <=> (R)-3-Hydroxy-3-methyl-2-oxopentanoate + H+ + NADPH in the cytosol. (R)-2,3-Dihydroxy-3-methylpentanoate:NADP+ oxidoreductase (EC 1.1.1.86), encoded by (ECDEC8B_RS03725 or WP_000024951.1) or (WP_000024951.1 or ECDEC8B_RS03725).
- (S)-2-Aceto-2-hydroxybutanoate + H+ + NADPH <=> (R)-2,3-Dihydroxy-3-methylpentanoate + NADP+ in the cytosol. ketol-acid reductoisomerase (2-Acetolactate) (EC 1.1.1.86), encoded by 868171.3.4709.peg.
- (R)-2,3-Dihydroxy-3-methylpentanoate => 3-methyl-2-oxopentanoate + H2O in the cytosol. Dihydroxy-acid dehydratase (2,3-dihydroxy-3-methylpentanoate) (EC 4.2.1.9), encoded by 868171.3.4706.peg.
- H+ + Pyruvate + Thiamine diphosphate => CO2 + Hydroxy ethyl Thiamin diphosphate in the cytosol. pyruvatethiamin diphosphate acetaldehydetransferase (EC 2.2.1.6), encoded by ((WP_001252744.1 or ECDEC8B_RS03750 or ECDEC8B_RS04265 or ECDEC8B_RS24350) and (ECDEC8B_RS04260 or ECDEC8B_RS24355 or ECDEC8B_RS03755)) or (WP_000003820.1 or ECDEC8B_RS24195) or WP_000168480.1.
- (S)-2-Acetolactate + Thiamine diphosphate <=> Hydroxy ethyl Thiamin diphosphate + Pyruvate in the cytosol. 2-Acetolactate pyruvate-lyase (carboxylating) (EC 2.2.1.6), encoded by 868171.3.4599_7.peg or 868171.3.4600_6.peg or 868171.3.4703_6.peg or 868171.3.4704_7.peg or 868171.3.60_6.peg or 868171.3.61_7.peg.
- H+ + 2 Pyruvate => (S)-2-Acetolactate + CO2 in the cytosol. acetolactate synthase (EC 2.2.1.6), encoded by WP_000168480.1.
- (S)-2-Acetolactate <=> 2-Oxo-3-hydroxyisovalerate in the cytosol. (S)-2-Acetolactate isomerase (EC 5.4.99.3, 1.1.1.86), encoded by 868171.3.4709.peg.
- (R)-2,3-Dihydroxy-3-methylbutanoate + NADP+ <=> 2-Oxo-3-hydroxyisovalerate + H+ + NADPH in the cytosol. ketol-acid reductoisomerase (2,3-dihydroxy-3-methylbutanoate) (EC 1.1.1.86), encoded by 868171.3.4709.peg.
- (R)-2,3-Dihydroxy-3-methylbutanoate + NADP+ <=> (S)-2-Acetolactate + H+ + NADPH in the cytosol. ketol-acid reductoisomerase (2,3-dihydroxy-3-methylbutanoate) (EC 1.1.1.86), encoded by 868171.3.4709.peg.
- S-Acetyldihydrolipoamide + Thiamine diphosphate => Hydroxy ethyl Thiamin diphosphate + lipoamide in the cytosol. Lipoamide synthase (EC 1.2.4.1), encoded by ECDEC8B_RS24195 or WP_000003820.1.
- 3-Carboxy-2-hydroxy-4-methylpentanoate + NAD+ <=> 3-Carboxy-4-methyl-2-oxopentanoate + H+ + NADH in the cytosol. 3-isopropylmalate dehydrogenase (EC 1.1.1.85), encoded by 868171.3.56.peg.
- 3-Carboxy-4-methyl-2-oxopentanoate + H+ => 4-methyl-2-oxopentanoate + CO2 in the cytosol. 2-Oxo-4-methyl-3-carboxypentanoate decarboxylation (EC 1.1.1.85), no gene assigned.
- 3-Carboxy-2-hydroxy-4-methylpentanoate <=> 2-Isopropylmaleate + H2O in the cytosol. 3-isopropylmalate dehydratase (EC 4.2.1.33), encoded by 868171.3.54_16.peg or 868171.3.55_15.peg.
- 2-Isopropylmaleate + H2O <=> 3-Carboxy-3-hydroxy-4-methylpentanoate in the cytosol. 2-isopropylmalate hydratase (EC 4.2.1.33), encoded by 868171.3.54_16.peg or 868171.3.55_15.peg.
- 2-methylacetoacetyl-CoA(4-) + CoA => Acetyl-CoA + Propanoyl-CoA in the cytosol. 2-Methylacetyl-CoA thiolase (EC 2.3.1.16), encoded by WP_000531954.1 or ECDEC8B_RS00090 or ECDEC8B_RS10615 or WP_000438730.1.
- H+ + (S)-methylmalonyl-CoA(5-) => CO2 + Propanoyl-CoA in the cytosol. Methylmalonyl Coenzyme A Decarboxylase (EC 4.1.1.9), encoded by ECDEC8B_RS08055 or WP_000122080.1.
- L-erythro-3-Methylmalyl-CoA <=> H2O + H+ + Mesaconyl-CoA in the cytosol. (2R,3S)-2-methylmalyl-CoA hydro-lyase (2-methylfumaryl-CoA-forming), encoded by ECDEC8B_RS00085 or ECDEC8B_RS10610.